Butanoate metabolism - Pseudomonas aeruginosa B18
KEGG pathway sech00650
Organism: Pseudomonas aeruginosa B18 (Prokaryotes > Bacteria > other Gammaproteobacteria > Pseudomonas)
Genes are placed on KEGG's reference pathway by orthology. The organism may not use every step.
Class: Metabolism > Carbohydrate metabolism

Ketone body biosynthesis, acetyl-CoA => acetoacetate/3-hydroxybutyrate/acetone (module M00088, partly present):
1) Acetyl-CoA <=> Acetoacetyl-CoA. 2 Acetyl-CoA <=> CoA + Acetoacetyl-CoA (R00238, EC 2.3.1.9). Catalysed by acetyl-CoA C-acetyltransferase: B18_02665, B18_12020, B18_20505, B18_21905, B18_24850.
2) Acetoacetyl-CoA + Acetyl-CoA => (S)-3-Hydroxy-3-methylglutaryl-CoA. Reaction R01978. No gene is listed for this step.
3) (S)-3-Hydroxy-3-methylglutaryl-CoA => Acetoacetate + Acetyl-CoA. (S)-3-Hydroxy-3-methylglutaryl-CoA <=> Acetyl-CoA + Acetoacetate (R01360, EC 4.1.3.4). Catalysed by hydroxymethylglutaryl-CoA lyase: B18_21955.
4) Acetoacetate <=> (R)-3-Hydroxybutanoate. (R)-3-Hydroxybutanoate + NAD+ <=> Acetoacetate + NADH + H+ (R01361, EC 1.1.1.30). Catalysed by 3-hydroxybutyrate dehydrogenase: B18_21915.
5) From the product of step 3: Acetoacetate => Acetone. Reaction R01366. No gene is listed for this step.

Further reactions:
  4-Aminobutanoate <=> Succinate semialdehyde. 4-Aminobutanoate + 2-Oxoglutarate <=> Succinate semialdehyde + L-Glutamate (R01648, EC 2.6.1.19). Catalysed by 5-aminovalerate/4-aminobutyrate aminotransferase: B18_06565.
  Succinate semialdehyde => Succinate. Succinate semialdehyde + NAD+ + H2O <=> Succinate + NADH + H+ (R00713, EC 1.2.1.16). Catalysed by succinate-semialdehyde dehydrogenase / glutarate-semialdehyde dehydrogenase: B18_06570.
  Succinate semialdehyde => Succinate. Succinate semialdehyde + NADP+ + H2O <=> Succinate + NADPH + H+ (R00714, EC 1.2.1.16, 1.2.1.79). Catalysed by succinate-semialdehyde dehydrogenase / glutarate-semialdehyde dehydrogenase: B18_06570.
  Acetoacetate <=> Acetoacetyl-CoA. Succinyl-CoA + Acetoacetate <=> Succinate + Acetoacetyl-CoA (R00410, EC 2.8.3.5). Catalysed by 3-oxoacid CoA-transferase subunit A: B18_21895; 3-oxoacid CoA-transferase subunit B: B18_21900.
  Acetoacetate => Acetoacetyl-CoA. ATP + Acetoacetate + CoA <=> AMP + Diphosphate + Acetoacetyl-CoA (R01357, EC 6.2.1.16). Catalysed by acetoacetyl-CoA synthetase: B18_21885.
  Succinate <=> Fumarate. Quinone + Succinate <=> Hydroquinone + Fumarate (R02164, EC 1.3.5.1). Catalysed by succinate dehydrogenase flavoprotein subunit: B18_19700; succinate dehydrogenase iron-sulfur subunit: B18_19705; succinate dehydrogenase cytochrome b subunit: B18_19690; succinate dehydrogenase membrane anchor subunit: B18_19695.
  Pyruvate => (S)-2-Acetolactate. (S)-2-Acetolactate + CO2 <=> 2 Pyruvate (R00226, EC 2.2.1.6). Catalysed by acetolactate synthase I/II/III large subunit: B18_04045, B18_12480, B18_18855, B18_22080; acetolactate synthase I/III small subunit: B18_12485.
  (R)-Acetoin <=> (R,R)-Butane-2,3-diol. (R,R)-Butane-2,3-diol + NAD+ <=> (R)-Acetoin + NADH + H+ (R02946, EC 1.1.1.4). Catalysed by (R,R)-butanediol dehydrogenase / meso-butanediol dehydrogenase / diacetyl reductase: B18_03590, B18_03880; meso-butanediol dehydrogenase / (S,S)-butanediol dehydrogenase / diacetyl reductase: B18_03855.
  Diacetyl => (R)-Acetoin. (R)-Acetoin + NAD+ <=> Diacetyl + NADH + H+ (R02855, EC 1.1.1.303). Catalysed by (R,R)-butanediol dehydrogenase / meso-butanediol dehydrogenase / diacetyl reductase: B18_03590, B18_03880; meso-butanediol dehydrogenase / (S,S)-butanediol dehydrogenase / diacetyl reductase: B18_03855.
  Diacetyl => (S)-Acetoin. Diacetyl + NADH + H+ <=> (S)-Acetoin + NAD+ (R09078, EC 1.1.1.304). Catalysed by meso-butanediol dehydrogenase / (S,S)-butanediol dehydrogenase / diacetyl reductase: B18_03855.
  (S)-Acetoin <=> (S,S)-Butane-2,3-diol. (S,S)-Butane-2,3-diol + NAD+ <=> (S)-Acetoin + NADH + H+ (R03707, EC 1.1.1.76). Catalysed by meso-butanediol dehydrogenase / (S,S)-butanediol dehydrogenase / diacetyl reductase: B18_03855.
  Butanoyl-CoA => Crotonoyl-CoA. Butanoyl-CoA + FAD <=> FADH2 + Crotonoyl-CoA (R01175, EC 1.3.8.1). Catalysed by butyryl-CoA dehydrogenase: B18_24845.
  Crotonoyl-CoA => Butanoyl-CoA. Butanoyl-CoA + NAD+ <=> Crotonoyl-CoA + NADH + H+ (R01171, EC 1.3.1.44). Catalysed by enoyl-[acyl-carrier protein] reductase / trans-2-enoyl-CoA reductase (NAD+): B18_27720.
  Crotonoyl-CoA <=> (S)-3-Hydroxybutanoyl-CoA. (S)-3-Hydroxybutanoyl-CoA <=> Crotonoyl-CoA + H2O (R03026, EC 4.2.1.17). Catalysed by enoyl-CoA hydratase: B18_00940, B18_19930; 3-hydroxyacyl-CoA dehydrogenase / enoyl-CoA hydratase / 3-hydroxybutyryl-CoA epimerase: B18_20510; 3-hydroxyacyl-CoA dehydrogenase / enoyl-CoA hydratase / 3-hydroxybutyryl-CoA epimerase / enoyl-CoA isomerase: B18_28045.
  (S)-3-Hydroxybutanoyl-CoA <=> Acetoacetyl-CoA. (S)-3-Hydroxybutanoyl-CoA + NAD+ <=> Acetoacetyl-CoA + NADH + H+ (R01975, EC 1.1.1.35). Catalysed by 3-hydroxyacyl-CoA dehydrogenase / enoyl-CoA hydratase / 3-hydroxybutyryl-CoA epimerase: B18_20510; 3-hydroxyacyl-CoA dehydrogenase / enoyl-CoA hydratase / 3-hydroxybutyryl-CoA epimerase / enoyl-CoA isomerase: B18_28045.
  (S)-3-Hydroxybutanoyl-CoA <=> Acetoacetyl-CoA. (S)-3-Hydroxybutanoyl-CoA + NADP+ <=> Acetoacetyl-CoA + NADPH + H+ (R01976, EC 1.1.1.157). Catalysed by 3-hydroxybutyryl-CoA dehydrogenase: B18_00935, B18_19925.
  (S)-3-Hydroxybutanoyl-CoA <=> (R)-3-Hydroxybutanoyl-CoA (R03276, EC 5.1.2.3). Catalysed by 3-hydroxyacyl-CoA dehydrogenase / enoyl-CoA hydratase / 3-hydroxybutyryl-CoA epimerase: B18_20510; 3-hydroxyacyl-CoA dehydrogenase / enoyl-CoA hydratase / 3-hydroxybutyryl-CoA epimerase / enoyl-CoA isomerase: B18_28045.
  (R)-3-Hydroxybutanoyl-CoA <=> Crotonoyl-CoA. (R)-3-Hydroxybutanoyl-CoA <=> Crotonoyl-CoA + H2O (R03027, EC 4.2.1.55). Catalysed by 3-hydroxybutyryl-CoA dehydratase: B18_29500.
  (R)-3-Hydroxybutanoyl-CoA <=> Poly-beta-hydroxybutyrate. n (R)-3-Hydroxybutanoyl-CoA <=> Poly-beta-hydroxybutyrate + n CoA (R04254, EC 2.3.1.304). Catalysed by poly[(R)-3-hydroxyalkanoate] polymerase subunit PhaC: B18_10550, B18_10560.
  2-Hydroxyglutarate <=> 2-Hydroxyglutaryl-CoA. Acetyl-CoA + 2-Hydroxyglutarate <=> Acetate + 2-Hydroxyglutaryl-CoA (R04000, EC 2.8.3.12). Catalysed by glutaconate CoA-transferase, subunit A: B18_06780; glutaconate CoA-transferase, subunit B: B18_06775.
  Succinyl-CoA <=> Succinate. Succinyl-CoA + Acetate <=> Acetyl-CoA + Succinate (R10343, EC 2.8.3.18). Catalysed by succinyl-CoA:acetate CoA-transferase: B18_08530.
  meso-2,3-Butanediol <=> (S)-Acetoin. meso-2,3-Butanediol + NAD+ <=> (S)-Acetoin + NADH + H+ (R10504, EC 1.1.1.-). Catalysed by (R,R)-butanediol dehydrogenase / meso-butanediol dehydrogenase / diacetyl reductase: B18_03590, B18_03880.
  meso-2,3-Butanediol <=> (R)-Acetoin. meso-2,3-Butanediol + NAD+ <=> (R)-Acetoin + NADH + H+ (R10505, EC 1.1.1.-). Catalysed by meso-butanediol dehydrogenase / (S,S)-butanediol dehydrogenase / diacetyl reductase: B18_03855.
